A KEGG organism pathway
Organism: Molossus molossus (Pallas's mastiff bat) (Eukaryotes > Animals > Mammals > Chiroptera) (part 3 of 3)
Projected from a reference pathway through KEGG orthologs, so not all of it need apply to this organism.

[Further reactions]
N6-(L-1,3-Dicarboxypropyl)-L-lysine <=> L-Lysine. N6-(L-1,3-Dicarboxypropyl)-L-lysine + NADP+ + H2O <=> L-Lysine + 2-Oxoglutarate + NADPH + H+ (R00716, EC 1.5.1.8). Catalysed by alpha-aminoadipic semialdehyde synthase: AASS.
L-2-Aminoadipate <=> L-2-Aminoadipate 6-semialdehyde. L-2-Aminoadipate 6-semialdehyde + NAD+ + H2O <=> L-2-Aminoadipate + NADH + H+ (R03102, EC 1.2.1.31). Catalysed by aldehyde dehydrogenase family 7 member A1: ALDH7A1.
L-2-Aminoadipate <=> L-2-Aminoadipate 6-semialdehyde. L-2-Aminoadipate 6-semialdehyde + NADP+ + H2O <=> L-2-Aminoadipate + NADPH + H+ (R03103, EC 1.2.1.31). Catalysed by aldehyde dehydrogenase family 7 member A1: ALDH7A1.
Cephalosporin C <=> (7R)-7-(5-Carboxy-5-oxopentanoyl)aminocephalosporinate. Cephalosporin C + H2O + Oxygen <=> (7R)-7-(5-Carboxy-5-oxopentanoyl)aminocephalosporinate + Ammonia + Hydrogen peroxide (R07400, EC 1.4.3.3). Catalysed by D-amino-acid oxidase: DAO (118640134).
S-Adenosyl-L-methionine <=> S-Adenosylmethioninamine. S-Adenosyl-L-methionine + H+ <=> S-Adenosylmethioninamine + CO2 (R00178, EC 4.1.1.50). Catalysed by S-adenosylmethionine decarboxylase: AMD1 (118621094).
L-Arginine <=> Urea + L-Ornithine. L-Arginine + H2O <=> L-Ornithine + Urea (R00551, EC 3.5.3.1). Catalysed by arginase: ARG1 (118620879), ARG2 (118628321).
L-Arginine <=> L-Citrulline. 2 L-Arginine + 4 Oxygen + 3 NADPH + 3 H+ <=> 2 Nitric oxide + 2 L-Citrulline + 3 NADP+ + 4 H2O (R00557, EC 1.14.13.39). Catalysed by nitric-oxide synthase, brain: NOS1 (118639832); nitric-oxide synthase, inducible: NOS2 (118634857); nitric-oxide synthase, endothelial: NOS3 (118620067).
L-Arginine <=> Agmatine. L-Arginine <=> Agmatine + CO2 (R00566, EC 4.1.1.19). Catalysed by arginine decarboxylase: AZIN2 (118626494).
Agmatine <=> Putrescine. Agmatine + H2O <=> Putrescine + Urea (R01157, EC 3.5.3.11). Catalysed by agmatinase: AGMAT (118626568).
Propanoyl-CoA <=> (S)-Methylmalonyl-CoA. ATP + Propanoyl-CoA + HCO3- <=> ADP + Orthophosphate + (S)-Methylmalonyl-CoA (R01859, EC 6.4.1.3). Catalysed by propionyl-CoA carboxylase alpha subunit: PCCA (118623049); propionyl-CoA carboxylase beta subunit: PCCB (118633439).
Isocitrate <=> 2-Oxoglutarate. Isocitrate + NAD+ <=> 2-Oxoglutarate + CO2 + NADH + H+ (R00709, EC 1.1.1.41). Catalysed by isocitrate dehydrogenase (NAD+): IDH3B (118618278), 118627732, IDH3G (118635799), IDH3A (118640948).
Isocitrate <=> Oxalosuccinate. Isocitrate + NADP+ <=> Oxalosuccinate + NADPH + H+ (R01899, EC 1.1.1.42). Catalysed by isocitrate dehydrogenase: 118618603, IDH1 (118625383), IDH2 (118640967).
Oxalosuccinate <=> 2-Oxoglutarate. Oxalosuccinate <=> 2-Oxoglutarate + CO2 (R00268, EC 1.1.1.42). Catalysed by isocitrate dehydrogenase: 118618603, IDH1, IDH2.
(S)-Malate <=> Fumarate. (S)-Malate <=> Fumarate + H2O (R01082, EC 4.2.1.2). Catalysed by fumarate hydratase, class II: FH (118640530).
D-Glucose 1-phosphate <=> alpha-D-Glucose 6-phosphate (R00959, EC 5.4.2.2). Catalysed by phosphoglucomutase: PGM1 (118626856); phosphoglucomutase / phosphopentomutase: PGM2 (118618692).
alpha-D-Glucose 6-phosphate <=> beta-D-Glucose 6-phosphate (R02739, EC 5.3.1.9). Catalysed by glucose-6-phosphate isomerase: GPI (118638466).
beta-D-Glucose 6-phosphate <=> D-Glucono-1,5-lactone 6-phosphate. beta-D-Glucose 6-phosphate + NADP+ <=> D-Glucono-1,5-lactone 6-phosphate + NADPH + H+ (R02736, EC 1.1.1.363, 1.1.1.49). Catalysed by glucose-6-phosphate 1-dehydrogenase: G6PD (118635618), 118641743; hexose-6-phosphate dehydrogenase: H6PD (118626855).
D-Glucono-1,5-lactone 6-phosphate <=> 6-Phospho-D-gluconate. D-Glucono-1,5-lactone 6-phosphate + H2O <=> 6-Phospho-D-gluconate (R02035, EC 3.1.1.31). Catalysed by 6-phosphogluconolactonase: PGLS (118616285); hexose-6-phosphate dehydrogenase: H6PD.
6-Phospho-D-gluconate <=> D-Ribulose 5-phosphate. 6-Phospho-D-gluconate + NADP+ <=> D-Ribulose 5-phosphate + CO2 + NADPH + H+ (R01528, EC 1.1.1.44). Catalysed by 6-phosphogluconate dehydrogenase: PGD (118626179), 118641112.
6-Phospho-D-gluconate <=> D-Ribulose 5-phosphate. 6-Phospho-D-gluconate + NAD+ <=> D-Ribulose 5-phosphate + CO2 + NADH + H+ (R10221, EC 1.1.1.343). Catalysed by 6-phosphogluconate dehydrogenase: PGD, 118641112.
beta-D-Glucose 6-phosphate <=> D-Glucono-1,5-lactone 6-phosphate. beta-D-Glucose 6-phosphate + NAD+ <=> D-Glucono-1,5-lactone 6-phosphate + NADH + H+ (R10907, EC 1.1.1.363). Catalysed by glucose-6-phosphate 1-dehydrogenase: G6PD, 118641743.
alpha-D-Glucose 6-phosphate <=> beta-D-Fructose 6-phosphate (R02740, EC 5.3.1.9). Catalysed by glucose-6-phosphate isomerase: GPI.
alpha-D-Glucose 6-phosphate <=> D-Fructose 6-phosphate (R13199, EC 5.3.1.9). Catalysed by glucose-6-phosphate isomerase: GPI.
D-Glucose 1-phosphate <=> D-Glucose 6-phosphate (R08639, EC 5.4.2.2). Catalysed by phosphoglucomutase: PGM1.
D-Glucose 6-phosphate <=> D-Glucose. ATP + D-Glucose <=> ADP + D-Glucose 6-phosphate (R00299, EC 2.7.1.1, 2.7.1.2). Catalysed by hexokinase: HK2 (118630629), HKDC1 (118632470), HK1 (118632471), HK3 (118644012); glucokinase: GCK (118619794).
D-Glucono-1,5-lactone <=> D-Gluconic acid. D-Glucono-1,5-lactone + H2O <=> D-Gluconic acid (R01519, EC 3.1.1.17). Catalysed by gluconolactonase: RGN (118635748).
D-Gluconic acid <=> 6-Phospho-D-gluconate. ATP + D-Gluconic acid <=> ADP + 6-Phospho-D-gluconate (R01737, EC 2.7.1.12). Catalysed by gluconokinase: IDNK (118630197).
D-Glucose 6-phosphate <=> D-Glucose. D-Glucose 6-phosphate + H2O <=> D-Glucose + Orthophosphate (R00303, EC 3.1.3.9). Catalysed by glucose-6-phosphatase: G6PC2 (118625387), G6PC1 (118633799), G6PC3 (118634305).
D-Glucose 6-phosphate <=> D-Fructose 6-phosphate (R00771, EC 5.3.1.9). Catalysed by glucose-6-phosphate isomerase: GPI.
D-Glucose 6-phosphate <=> 1D-myo-Inositol 3-phosphate (R07324, EC 5.5.1.4). Catalysed by myo-inositol-1-phosphate synthase: ISYNA1 (118615258).
1D-myo-Inositol 3-phosphate <=> myo-Inositol. 1D-myo-Inositol 3-phosphate + H2O <=> myo-Inositol + Orthophosphate (R01187, EC 3.1.3.25). Catalysed by myo-inositol-1(or 4)-monophosphatase: IMPA2 (118619075), IMPA1 (118631634).
Starch <=> D-Glucose 1-phosphate. Starch + Orthophosphate <=> Amylose + D-Glucose 1-phosphate (R02111, EC 2.4.1.1). Catalysed by glycogen phosphorylase: PYGB (118619199), PYGM (118628099), PYGL (118628411); glycogen debranching enzyme: AGL (118637295).
Starch <=> Maltose + Dextrin. Starch <=> Dextrin + Maltose (R02112, EC 3.2.1.1). Catalysed by alpha-amylase: 118637103.
Maltodextrin <=> Maltose. Maltodextrin + H2O <=> Maltose (R11262, EC 3.2.1.1). Catalysed by alpha-amylase: 118637103.
alpha,alpha-Trehalose <=> D-Glucose. alpha,alpha-Trehalose + H2O <=> 2 D-Glucose (R00010, EC 3.2.1.28). Catalysed by alpha,alpha-trehalase: TREH (118628002).
Succinate <=> Succinyl-CoA. GTP + Succinate + CoA <=> GDP + Orthophosphate + Succinyl-CoA (R00432, EC 6.2.1.4). Catalysed by succinyl-CoA synthetase alpha subunit: SUCLG1 (118631015); succinyl-CoA synthetase beta subunit: SUCLA2 (118622537), SUCLG2 (118633010).
Succinate <=> Succinyl-CoA. ITP + Succinate + CoA <=> IDP + Orthophosphate + Succinyl-CoA (R00727, EC 6.2.1.4). Catalysed by succinyl-CoA synthetase alpha subunit: SUCLG1; succinyl-CoA synthetase beta subunit: SUCLA2, SUCLG2.
Succinate <=> Fumarate. Quinone + Succinate <=> Hydroquinone + Fumarate (R02164, EC 1.3.5.1). Catalysed by succinate dehydrogenase (ubiquinone) flavoprotein subunit: SDHA (118641768); succinate dehydrogenase (ubiquinone) iron-sulfur subunit: SDHB (118626881); succinate dehydrogenase (ubiquinone) cytochrome b560 subunit: SDHC (118637582); succinate dehydrogenase (ubiquinone) membrane anchor subunit: SDHD (118627931).
L-Threonine <=> 2-Oxobutanoate. L-Threonine <=> 2-Oxobutanoate + Ammonia (R00996, EC 4.3.1.19). Catalysed by L-serine/L-threonine ammonia-lyase: SDS, SDSL.
Fe-coproporphyrin III <=> Coproporphyrin III. Fe-coproporphyrin III + 2 H+ <=> Coproporphyrin III + Fe2+ (R11329, EC 4.99.1.9). Catalysed by protoporphyrin/coproporphyrin ferrochelatase: FECH.
Aminofructose 6-phosphate <=> Iminoerythrose 4-phosphate. Aminofructose 6-phosphate + D-Ribose 5-phosphate <=> Iminoerythrose 4-phosphate + Sedoheptulose 7-phosphate (R06590, EC 2.2.1.1). Catalysed by transketolase: TKTL2, TKT, TKTL1.
Cadaverine <=> 5-Aminopentanal. Cadaverine + H2O + Oxygen <=> 5-Aminopentanal + Ammonia + Hydrogen peroxide (R06740, EC 1.4.3.21). Catalysed by primary-amine oxidase: AOC3, AOC2, 118633795, 118634792.
AMP <=> ADP. ADP + H2O <=> AMP + Orthophosphate (R00122, EC 3.6.1.5). Catalysed by apyrase: ENTPD8, ENTPD1, ENTPD3.
AMP <=> ADP. ATP + AMP <=> 2 ADP (R00127, EC 2.7.4.3). Catalysed by adenylate kinase: AK4 (118626446), AK5 (118626527), AK2 (118626851), AK1 (118629447), AK8 (118629985), 118638410, AK7 (118641809); adenylate kinase: 118617728, AK6 (118641777); adenylate/nucleoside-diphosphate kinase: AK9.
AMP <=> IMP. AMP + H2O <=> IMP + Ammonia (R00181, EC 3.5.4.6). Catalysed by AMP deaminase: AMPD3 (118627542), AMPD1 (118637306), AMPD2 (118637534).
IMP <=> 1-(5'-Phosphoribosyl)-5-formamido-4-imidazolecarboxamide. IMP + H2O <=> 1-(5'-Phosphoribosyl)-5-formamido-4-imidazolecarboxamide (R01127, EC 3.5.4.10). Catalysed by phosphoribosylaminoimidazolecarboxamide formyltransferase / IMP cyclohydrolase: ATIC (118625236).
IMP <=> Xanthosine 5'-phosphate. IMP + NAD+ + H2O <=> Xanthosine 5'-phosphate + NADH + H+ (R01130, EC 1.1.1.205). Catalysed by IMP dehydrogenase: IMPDH1 (118620001), IMPDH2 (118633332).
Xanthosine 5'-phosphate <=> Xanthine. Xanthosine 5'-phosphate + Diphosphate <=> Xanthine + 5-Phospho-alpha-D-ribose 1-diphosphate (R02142, EC 2.4.2.8). Catalysed by hypoxanthine phosphoribosyltransferase: 118634556, HPRT1 (118635708).
Xanthosine 5'-phosphate <=> Xanthosine. Xanthosine 5'-phosphate + H2O <=> Xanthosine + Orthophosphate (R02719, EC 3.1.3.5). Catalysed by 5'-nucleotidase: NT5C1A (118626901), NT5C1B (118630752), NT5C2 (118632051), NT5C (118634033), NT5M (118641320); 5'-nucleotidase: NT5E (118621237).
Xanthosine <=> Xanthine. Xanthosine + Orthophosphate <=> Xanthine + alpha-D-Ribose 1-phosphate (R02297, EC 2.4.2.1). Catalysed by purine-nucleoside phosphorylase: PNP (118616319).
AMP <=> ADP. Nucleoside triphosphate + AMP <=> NDP + ADP (R00333, EC 2.7.4.10). Catalysed by nucleoside-triphosphate--adenylate kinase: AK3 (118629664), 118642058.
L-Asparagine <=> L-Aspartate. L-Asparagine + H2O <=> L-Aspartate + Ammonia (R00485, EC 3.5.1.1). Catalysed by L-asparaginase / beta-aspartyl-peptidase: ASRGL1 (118629012), 118629600.
Sulfate <=> Adenylyl sulfate. ATP + Sulfate <=> Diphosphate + Adenylyl sulfate (R00529, EC 2.7.7.4). Catalysed by 3'-phosphoadenosine 5'-phosphosulfate synthase: PAPSS2 (118632063), PAPSS1 (118633324).
L-Asparagine <=> L-Aspartate. ATP + L-Aspartate + L-Glutamine + H2O <=> AMP + Diphosphate + L-Asparagine + L-Glutamate (R00578, EC 6.3.5.4). Catalysed by asparagine synthase (glutamine-hydrolysing): ASNS (118619922).
N-Acetylornithine <=> L-Ornithine. N-Acetylornithine + H2O <=> Acetate + L-Ornithine (R00669, EC 3.5.1.14). Catalysed by aminoacylase: ACY1 (118633130).
(S)-Lactate <=> Pyruvate. (S)-Lactate + NAD+ <=> Pyruvate + NADH + H+ (R00703, EC 1.1.1.27). Catalysed by L-lactate dehydrogenase: 118615303, 118617516, 118617622, 118621274, LDHB (118623570), 118625357, 118626558, 118627853, LDHA (118628060), 118628222, 118630861, 118633405.
Ethanol <=> Acetaldehyde. Ethanol + NADP+ <=> Acetaldehyde + NADPH + H+ (R00746, EC 1.1.1.2). Catalysed by alcohol dehydrogenase (NADP+): AKR1A1 (118626342).
Ethanol <=> Acetaldehyde. Ethanol + NAD+ <=> Acetaldehyde + NADH + H+ (R00754, EC 1.1.1.1). Catalysed by S-(hydroxymethyl)glutathione dehydrogenase / alcohol dehydrogenase: 118636554; alcohol dehydrogenase 1/7: 118626106, 118638633; alcohol dehydrogenase 6: ADH6 (118628872).
5-Phosphoribosylamine <=> 5-Phospho-alpha-D-ribose 1-diphosphate. 5-Phosphoribosylamine + Diphosphate + L-Glutamate <=> L-Glutamine + 5-Phospho-alpha-D-ribose 1-diphosphate + H2O (R01072, EC 2.4.2.14). Catalysed by amidophosphoribosyltransferase: PPAT (118632003).
L-Leucine <=> 4-Methyl-2-oxopentanoate. L-Leucine + 2-Oxoglutarate <=> 4-Methyl-2-oxopentanoate + L-Glutamate (R01090, EC 2.6.1.42). Catalysed by branched-chain amino acid aminotransferase: BCAT1, BCAT2.
Butanoyl-CoA <=> Crotonoyl-CoA. Butanoyl-CoA + FAD <=> FADH2 + Crotonoyl-CoA (R01175, EC 1.3.3.6, 1.3.8.1, 1.3.8.7). Catalysed by acyl-CoA oxidase: ACOX1, ACOX3; butyryl-CoA dehydrogenase: ACADS (118639868); acyl-CoA dehydrogenase: ACADM (118626925); short-chain 2-methylacyl-CoA dehydrogenase: ACADSB (118632767).
alpha-D-Glucose <=> beta-D-Glucose (R01602, EC 5.1.3.3). Catalysed by aldose 1-epimerase: GALM (118631180).
beta-D-Glucose <=> beta-D-Glucose 6-phosphate. ATP + beta-D-Glucose <=> ADP + beta-D-Glucose 6-phosphate (R01600, EC 2.7.1.1, 2.7.1.2). Catalysed by hexokinase: HK2, HKDC1, HK1, HK3; glucokinase: GCK.
beta-D-Glucose <=> beta-D-Glucose 6-phosphate. beta-D-Glucose + ADP <=> beta-D-Glucose 6-phosphate + AMP (R09086, EC 2.7.1.147). Catalysed by ADP-dependent glucokinase: 118620149, ADPGK (118636169).
alpha-D-Glucose <=> alpha-D-Glucose 6-phosphate. ATP + alpha-D-Glucose <=> ADP + alpha-D-Glucose 6-phosphate (R01786, EC 2.7.1.1, 2.7.1.2). Catalysed by hexokinase: HK2, HKDC1, HK1, HK3; glucokinase: GCK.
(S)-3-Hydroxybutanoyl-CoA <=> Acetoacetyl-CoA. (S)-3-Hydroxybutanoyl-CoA + NAD+ <=> Acetoacetyl-CoA + NADH + H+ (R01975, EC 1.1.1.35). Catalysed by 3-hydroxyacyl-CoA dehydrogenase: HADH (118615840); enoyl-CoA hydratase / 3-hydroxyacyl-CoA dehydrogenase / 3,2-trans-enoyl-CoA isomerase: EHHADH (118617797).
2-Hexaprenyl-3-methyl-5-hydroxy-6-methoxy-1,4-benzoquinone <=> Ubiquinone-6. 2-Hexaprenyl-3-methyl-5-hydroxy-6-methoxy-1,4-benzoquinone + S-Adenosyl-L-methionine <=> Ubiquinone-6 + S-Adenosyl-L-homocysteine (R02175, EC 2.1.1.64). Catalysed by polyprenyldihydroxybenzoate methyltransferase / 3-demethylubiquinol 3-O-methyltransferase: COQ3.
Bilirubin <=> Bilirubin beta-diglucuronide. 2 UDP-glucuronate + Bilirubin <=> 2 UDP + Bilirubin beta-diglucuronide (R02389, EC 2.4.1.17). Catalysed by glucuronosyltransferase: 118625067, 118625158, 118625301, 118625531, 118628744, 118628755, 118628783, 118633032.
Bilirubin beta-diglucuronide <=> D-Urobilinogen. Bilirubin beta-diglucuronide + 2 H2O + 3 Reduced acceptor <=> D-Urobilinogen + 2 D-Glucuronate + 3 Acceptor (R04979, EC 3.2.1.31). Catalysed by beta-glucuronidase: 118641646, 118642784.
Bilirubin <=> Biliverdin. Bilirubin + NAD+ <=> Biliverdin + NADH + H+ (R02391, EC 1.3.1.24). Catalysed by biliverdin reductase: BLVRA (118619652); biliverdin reductase / flavin reductase: BLVRB (118639318).
Bilirubin <=> Biliverdin. Bilirubin + NADP+ <=> Biliverdin + NADPH + H+ (R02393, EC 1.3.1.24). Catalysed by biliverdin reductase: BLVRA; biliverdin reductase / flavin reductase: BLVRB.
Prunasin <=> Mandelonitrile. Prunasin + H2O <=> Mandelonitrile + D-Glucose (R02558, EC 3.2.1.21). Catalysed by beta-glucosidase: 118636952.
Long-chain acyl-CoA <=> Long-chain fatty acid. Long-chain acyl-CoA + H2O <=> Long-chain fatty acid + CoA (R09450, EC 3.1.2.2). Catalysed by acyl-coenzyme A thioesterase 1/2/4: 118619288, ACOT4 (118638024), 118642303; acyl-coenzyme A thioesterase THEM4: THEM4 (118637684); acyl-coenzyme A thioesterase 7: ACOT7 (118626629); acyl-coenzyme A thioesterase THEM5: THEM5 (118637774).
Long-chain acyl-CoA <=> Long-chain alcohol. Long-chain acyl-CoA + 2 NADPH + 2 H+ <=> Long-chain alcohol + 2 NADP+ + CoA (R10104, EC 1.2.1.84). Catalysed by alcohol-forming fatty acyl-CoA reductase: FAR2 (118624502), FAR1 (118627603).
Prunasin <=> Amygdalin. Prunasin + D-Glucose <=> Amygdalin + H2O (R02985, EC 3.2.1.21). Catalysed by beta-glucosidase: 118636952.
(S)-3-Hydroxybutanoyl-CoA <=> Crotonoyl-CoA. (S)-3-Hydroxybutanoyl-CoA <=> Crotonoyl-CoA + H2O (R03026, EC 4.2.1.17). Catalysed by enoyl-CoA hydratase: ECHS1 (118632240); enoyl-CoA hydratase / 3-hydroxyacyl-CoA dehydrogenase / 3,2-trans-enoyl-CoA isomerase: EHHADH; enoyl-CoA hydratase / long-chain 3-hydroxyacyl-CoA dehydrogenase: HADHA (118630828).
(S)-2-Methylbutanoyl-CoA <=> 2-Methylbut-2-enoyl-CoA. (S)-2-Methylbutanoyl-CoA + Acceptor <=> 2-Methylbut-2-enoyl-CoA + Reduced acceptor (R03172, EC 1.3.8.1, 1.3.8.5, 1.3.8.7). Catalysed by butyryl-CoA dehydrogenase: ACADS; acyl-CoA dehydrogenase: ACADM; short-chain 2-methylacyl-CoA dehydrogenase: ACADSB.
Links (S)-2-Methylbutanoyl-CoA and CoA. (S)-2-Methylbutanoyl-CoA + Enzyme N6-(dihydrolipoyl)lysine <=> CoA + [Dihydrolipoyllysine-residue (2-methylpropanoyl)transferase] S-(2-methylbutanoyl)dihydrolipoyllysine (R03174, EC 2.3.1.168). Catalysed by 2-oxoisovalerate dehydrogenase E2 component (dihydrolipoyl transacylase): DBT (118637958).
Lathosterol <=> 5alpha-Cholest-8-en-3beta-ol (R03353, EC 5.3.3.5). Catalysed by cholestenol Delta-isomerase: EBP.
Calcidiol <=> Vitamin D3. Calcidiol + [Oxidized NADPH---hemoprotein reductase] + H2O <=> Vitamin D3 + [Reduced NADPH---hemoprotein reductase] + Oxygen (R03611, EC 1.14.14.24). Catalysed by vitamin D 25-hydroxylase: 118628167.
5-Phosphoribosylamine <=> 5'-Phosphoribosylglycinamide. ATP + 5-Phosphoribosylamine + Glycine <=> ADP + Orthophosphate + 5'-Phosphoribosylglycinamide (R04144, EC 6.3.4.13). Catalysed by phosphoribosylamine--glycine ligase / phosphoribosylglycinamide formyltransferase / phosphoribosylformylglycinamidine cyclo-ligase: GART (118617075).
5'-Phosphoribosylglycinamide <=> 5'-Phosphoribosyl-N-formylglycinamide. 10-Formyltetrahydrofolate + 5'-Phosphoribosylglycinamide <=> Tetrahydrofolate + 5'-Phosphoribosyl-N-formylglycinamide (R04325, EC 2.1.2.2). Catalysed by phosphoribosylamine--glycine ligase / phosphoribosylglycinamide formyltransferase / phosphoribosylformylglycinamidine cyclo-ligase: GART.
5'-Phosphoribosyl-N-formylglycinamide <=> 2-(Formamido)-N1-(5'-phosphoribosyl)acetamidine. ATP + 5'-Phosphoribosyl-N-formylglycinamide + L-Glutamine + H2O <=> ADP + Orthophosphate + 2-(Formamido)-N1-(5'-phosphoribosyl)acetamidine + L-Glutamate (R04463, EC 6.3.5.3). Catalysed by phosphoribosylformylglycinamidine synthase: PFAS (118634584).
2-(Formamido)-N1-(5'-phosphoribosyl)acetamidine <=> Aminoimidazole ribotide. ATP + 2-(Formamido)-N1-(5'-phosphoribosyl)acetamidine <=> ADP + Orthophosphate + Aminoimidazole ribotide (R04208, EC 6.3.3.1). Catalysed by phosphoribosylamine--glycine ligase / phosphoribosylglycinamide formyltransferase / phosphoribosylformylglycinamidine cyclo-ligase: GART.
1-(5-Phospho-D-ribosyl)-5-amino-4-imidazolecarboxylate <=> Aminoimidazole ribotide. 1-(5-Phospho-D-ribosyl)-5-amino-4-imidazolecarboxylate <=> Aminoimidazole ribotide + CO2 (R04209, EC 4.1.1.21). Catalysed by phosphoribosylaminoimidazole carboxylase / phosphoribosylaminoimidazole-succinocarboxamide synthase: PAICS (118632016).
1-(5-Phospho-D-ribosyl)-5-amino-4-imidazolecarboxylate <=> 1-(5'-Phosphoribosyl)-5-amino-4-(N-succinocarboxamide)-imidazole. ATP + 1-(5-Phospho-D-ribosyl)-5-amino-4-imidazolecarboxylate + L-Aspartate <=> ADP + Orthophosphate + 1-(5'-Phosphoribosyl)-5-amino-4-(N-succinocarboxamide)-imidazole (R04591, EC 6.3.2.6). Catalysed by phosphoribosylaminoimidazole carboxylase / phosphoribosylaminoimidazole-succinocarboxamide synthase: PAICS.
1-(5'-Phosphoribosyl)-5-amino-4-(N-succinocarboxamide)-imidazole <=> 1-(5'-Phosphoribosyl)-5-amino-4-imidazolecarboxamide. 1-(5'-Phosphoribosyl)-5-amino-4-(N-succinocarboxamide)-imidazole <=> Fumarate + 1-(5'-Phosphoribosyl)-5-amino-4-imidazolecarboxamide (R04559, EC 4.3.2.2). Catalysed by adenylosuccinate lyase: ADSL (118624399).
1-(5'-Phosphoribosyl)-5-amino-4-imidazolecarboxamide <=> 1-(5'-Phosphoribosyl)-5-formamido-4-imidazolecarboxamide. 10-Formyltetrahydrofolate + 1-(5'-Phosphoribosyl)-5-amino-4-imidazolecarboxamide <=> Tetrahydrofolate + 1-(5'-Phosphoribosyl)-5-formamido-4-imidazolecarboxamide (R04560, EC 2.1.2.3). Catalysed by phosphoribosylaminoimidazolecarboxamide formyltransferase / IMP cyclohydrolase: ATIC.
(2S,3S)-3-Hydroxy-2-methylbutanoyl-CoA <=> 2-Methylacetoacetyl-CoA. (2S,3S)-3-Hydroxy-2-methylbutanoyl-CoA + NAD+ <=> 2-Methylacetoacetyl-CoA + NADH + H+ (R04203, EC 1.1.1.178, 1.1.1.35). Catalysed by 3-hydroxyacyl-CoA dehydrogenase: HADH; enoyl-CoA hydratase / 3-hydroxyacyl-CoA dehydrogenase / 3,2-trans-enoyl-CoA isomerase: EHHADH; 3-hydroxyacyl-CoA dehydrogenase / 3-hydroxy-2-methylbutyryl-CoA dehydrogenase: HSD17B10 (118635833).
(2S,3S)-3-Hydroxy-2-methylbutanoyl-CoA <=> 2-Methylbut-2-enoyl-CoA. (2S,3S)-3-Hydroxy-2-methylbutanoyl-CoA <=> 2-Methylbut-2-enoyl-CoA + H2O (R04204, EC 4.2.1.17). Catalysed by enoyl-CoA hydratase: ECHS1; enoyl-CoA hydratase / 3-hydroxyacyl-CoA dehydrogenase / 3,2-trans-enoyl-CoA isomerase: EHHADH; enoyl-CoA hydratase / long-chain 3-hydroxyacyl-CoA dehydrogenase: HADHA.
Lathosterol <=> 7-Dehydrocholesterol. Lathosterol + 2 Ferrocytochrome b5 + Oxygen + 2 H+ <=> 7-Dehydrocholesterol + 2 Ferricytochrome b5 + 2 H2O (R07215, EC 1.14.19.20). Catalysed by Delta7-sterol 5-desaturase: SC5D.
1,7-Dimethylxanthine <=> Caffeine. Caffeine + NADPH + Oxygen + H+ <=> 1,7-Dimethylxanthine + NADP+ + Formaldehyde + H2O (R07939, EC 1.14.14.1). Catalysed by cytochrome P450 family 1 subfamily A2: 118637248.
1,7-Dimethylxanthine <=> 5-Acetylamino-6-formylamino-3-methyluracil (R07940, EC 2.3.1.5). Catalysed by arylamine N-acetyltransferase: 118622555.
1,7-Dimethylxanthine <=> 1,7-Dimethyluric acid. 1,7-Dimethylxanthine + Oxygen + H2O <=> 1,7-Dimethyluric acid + Hydrogen peroxide (R07977, EC 1.17.3.2). Catalysed by xanthine dehydrogenase/oxidase: XDH (118630749).
alpha-D-Glucose <=> alpha-D-Glucose 6-phosphate. alpha-D-Glucose + ADP <=> alpha-D-Glucose 6-phosphate + AMP (R09085, EC 2.7.1.147). Catalysed by ADP-dependent glucokinase: 118620149, ADPGK.
Very-long-chain (3R)-3-hydroxyacyl-CoA <=> Very-long-chain 3-oxoacyl-CoA. Very-long-chain (3R)-3-hydroxyacyl-CoA + NADP+ <=> Very-long-chain 3-oxoacyl-CoA + NADPH + H+ (R10826, EC 1.1.1.330). Catalysed by 17beta-estradiol 17-dehydrogenase / very-long-chain 3-oxoacyl-CoA reductase: HSD17B12 (118627767).
Very-long-chain (3R)-3-hydroxyacyl-CoA <=> Very-long-chain trans-2,3-dehydroacyl-CoA. Very-long-chain (3R)-3-hydroxyacyl-CoA <=> Very-long-chain trans-2,3-dehydroacyl-CoA + H2O (R10827, EC 4.2.1.134). Catalysed by very-long-chain (3R)-3-hydroxyacyl-CoA dehydratase: HACD2 (118617375), HACD4 (118629574), HACD1 (118637851), HACD3 (118643233).
Very-long-chain trans-2,3-dehydroacyl-CoA <=> Very-long-chain acyl-CoA. Very-long-chain acyl-CoA + NADP+ <=> Very-long-chain trans-2,3-dehydroacyl-CoA + NADPH + H+ (R10828, EC 1.3.1.93). Catalysed by very-long-chain enoyl-CoA reductase: TECR (118615910).
UDP-glucose <=> D-Glucose 1-phosphate. UDP-glucose + H2O <=> UMP + D-Glucose 1-phosphate (R00287, EC 3.6.1.9). Catalysed by ectonucleotide pyrophosphatase/phosphodiesterase family member 1/3: ENPP3 (118621088), ENPP1 (118621134).
UDP-glucose <=> D-Glucose 1-phosphate. UTP + D-Glucose 1-phosphate <=> Diphosphate + UDP-glucose (R00289, EC 2.7.7.9). Catalysed by UTP--glucose-1-phosphate uridylyltransferase: UGP2 (118630771).
UDP-glucose <=> Amylose. UDP-glucose + Amylose <=> UDP + Amylose (R00292, EC 2.4.1.11). Catalysed by glycogen synthase: GYS2 (118623578), GYS1 (118638432); glycogenin: GYG1 (118617464), GYG2 (118635572).
D-Fructose <=> D-Fructose 6-phosphate. ATP + D-Fructose <=> ADP + D-Fructose 6-phosphate (R00760, EC 2.7.1.1). Catalysed by hexokinase: HK2, HKDC1, HK1, HK3.
Sucrose <=> D-Fructose. Sucrose + H2O <=> D-Fructose + D-Glucose (R00801, EC 3.2.1.10, 3.2.1.20, 3.2.1.48). Catalysed by alpha-glucosidase: 118624750; sucrase-isomaltase: SI (118617283); maltase-glucoamylase: MGAM2 (118619711), MGAM (118619753); lysosomal alpha-glucosidase: GAA (118634780); neutral alpha-glucosidase C: GANC (118631903).
(S)-3-Methyl-2-oxopentanoic acid + Enzyme N6-(lipoyl)lysine <=> [Dihydrolipoyllysine-residue (2-methylpropanoyl)transferase] S-(2-methylbutanoyl)dihydrolipoyllysine + CO2 (R04225, EC 1.2.4.4). Catalysed by 2-oxoisovalerate dehydrogenase E1 component subunit alpha: BCKDHA (118639376); 2-oxoisovalerate dehydrogenase E1 component subunit beta: BCKDHB (118621763).
Episterol + 2 Ferrocytochrome b5 + Oxygen + 2 H+ <=> 5,7,24(28)-Ergostatrienol + 2 Ferricytochrome b5 + 2 H2O (R07505). Catalysed by Delta7-sterol 5-desaturase: SC5D.
Enzyme N6-(dihydrolipoyl)lysine + NAD+ <=> Enzyme N6-(lipoyl)lysine + NADH + H+ (R07618, EC 1.8.1.4). Catalysed by dihydrolipoyl dehydrogenase: DLD.

[Other genes on the map]
PDHX (118628338): pyruvate dehydrogenase protein X component, mitochondrial isoform X1 [K13997]
BPNT2 (118631496): Golgi-resident adenosine 3',5'-bisphosphate 3'-phosphatase [K15759; EC 3.1.3.7]

The pathway described above: Biosynthesis of secondary metabolites - Molossus molossus (Pallas's mastiff bat)
KEGG pathway mmf01110

[Modules complete in this genome]
C10-C20 isoprenoid biosynthesis, non-plant eukaryotes (M00367)
C5 isoprenoid biosynthesis, mevalonate pathway (M00095)
Heme biosynthesis, animals and fungi, glycine => heme (M00868)
